# Lysine degradation - Proteus sp. NMG38-2
KEGG pathway pron00310
Organism: Proteus sp. NMG38-2 (Prokaryotes > Bacteria > Enterobacteria > Proteus)
Projected from a reference pathway through KEGG orthologs, so not all of it need apply to this organism.
Only part of this genome's gene assignments is listed here.
Class: Metabolism > Amino acid metabolism

[Reactions]
* (S)-2-Hydroxyglutarate => 2-Oxoglutarate. (S)-2-Hydroxyglutarate + Quinone <=> 2-Oxoglutarate + Hydroquinone (R12217, EC 1.1.5.13). Catalysed by (S)-2-hydroxyglutarate dehydrogenase: lhgO (LG402_10970).
* Crotonoyl-CoA => (S)-3-Hydroxybutanoyl-CoA. (S)-3-Hydroxybutanoyl-CoA <=> Crotonoyl-CoA + H2O (R03026, EC 4.2.1.17). Catalysed by 3-hydroxyacyl-CoA dehydrogenase / enoyl-CoA hydratase / 3-hydroxybutyryl-CoA epimerase: fadJ (LG402_13500); 3-hydroxyacyl-CoA dehydrogenase / enoyl-CoA hydratase / 3-hydroxybutyryl-CoA epimerase / enoyl-CoA isomerase: fadB (LG402_02150).
* (S)-3-Hydroxybutanoyl-CoA <=> Acetoacetyl-CoA. (S)-3-Hydroxybutanoyl-CoA + NAD+ <=> Acetoacetyl-CoA + NADH + H+ (R01975, EC 1.1.1.35). Catalysed by 3-hydroxyacyl-CoA dehydrogenase / enoyl-CoA hydratase / 3-hydroxybutyryl-CoA epimerase: fadJ; 3-hydroxyacyl-CoA dehydrogenase / enoyl-CoA hydratase / 3-hydroxybutyryl-CoA epimerase / enoyl-CoA isomerase: fadB.
* L-Lysine <=> D-Lysine (R00460, EC 5.1.1.10). Catalysed by amino-acid racemase: alr (LG402_13305).
* [Dihydrolipoyllysine-residue succinyltransferase] S-glutaryldihydrolipoyllysine => Glutaryl-CoA. Glutaryl-CoA + Enzyme N6-(dihydrolipoyl)lysine <=> CoA + [Dihydrolipoyllysine-residue succinyltransferase] S-glutaryldihydrolipoyllysine (R02571, EC 2.3.1.61). Catalysed by 2-oxoglutarate dehydrogenase E2 component (dihydrolipoamide succinyltransferase): odhB (LG402_05590).
* Enzyme N6-(dihydrolipoyl)lysine => Enzyme N6-(lipoyl)lysine. Enzyme N6-(dihydrolipoyl)lysine + NAD+ <=> Enzyme N6-(lipoyl)lysine + NADH + H+ (R07618, EC 1.8.1.4). Catalysed by dihydrolipoyl dehydrogenase: lpdA (LG402_14785).
